GCA_029023865.1 (dienerlab/2026_strain_course): PWY-8017-2
Organism: an organism or community that the file does not name
9 reactions and 2 genes.

reaction | equation | compartment | EC | gene rule | PMID
rxn00260_c0: L-Aspartate:2-oxoglutarate aminotransferase | 2-Oxoglutarate + L-Aspartate ⇌ L-Glutamate + Oxaloacetate | cytosol | 2.6.1.1, 2.6.1.57, 2.6.1.27 | CP118969_1_550 or CP118969_1_56 | -
rxn00483_c0: L-Tryptophan:2-oxoglutarate aminotransferase | 2-Oxoglutarate + L-Tryptophan ⇌ L-Glutamate + Indolepyruvate | cytosol | 2.6.1.1, 2.6.1.57, 2.6.1.27 | CP118969_1_550 or CP118969_1_56 | -
rxn00493_c0: L-Phenylalanine:2-oxoglutarate aminotransferase | 2-Oxoglutarate + L-Phenylalanine ⇌ L-Glutamate + Phenylpyruvate | cytosol | 2.6.1.1, 2.6.1.57, 2.6.1.27 | CP118969_1_550 or CP118969_1_56 | -
rxn00527_c0: L-Tyrosine:2-oxoglutarate aminotransferase | 2-Oxoglutarate + L-Tyrosine ⇌ L-Glutamate + p-hydroxyphenylpyruvate | cytosol | 2.6.1.1, 2.6.1.57, 2.6.1.27 | CP118969_1_550 or CP118969_1_56 | -
rxn00647_c0: L-Cysteine:2-oxoglutarate aminotransferase | 2-Oxoglutarate + L-Cysteine ⇌ L-Glutamate + Mercaptopyruvate | cytosol | 2.6.1.1, 2.6.1.57, 2.6.1.27 | CP118969_1_550 or CP118969_1_56 | -
rxn01757_c0: L-Cysteate:2-oxoglutarate aminotransferase | 2-Oxoglutarate + L-Cysteate ⇌ L-Glutamate + 3-Sulfopyruvate | cytosol | 2.6.1.1, 2.6.1.57, 2.6.1.27 | CP118969_1_550 or CP118969_1_56 | -
rxn01906_c0: 3-Sulfino-L-alanine:2-oxoglutarate aminotransferase | 2-Oxoglutarate + 3-Sulfinoalanine ⇌ L-Glutamate + 3-Sulfinopyruvate | cytosol | 2.6.1.1, 2.6.1.57, 2.6.1.27 | CP118969_1_550 or CP118969_1_56 | -
rxn01947_c0: 5-Hydroxy-L-tryptophan:2-oxoglutarate aminotransferase | 2-Oxoglutarate + 5-Hydroxy-L-tryptophan ⇌ L-Glutamate + 5-Hydroxyindolepyruvate | cytosol | 2.6.1.1, 2.6.1.57, 2.6.1.27 | CP118969_1_550 or CP118969_1_56 | -
rxn15507_c0: L-erythro-4-Hydroxyglutamate:2-oxoglutarate aminotransferase | 2-Oxoglutarate + (2S,4R)-2-amino-4-hydroxypentanedioate ⇌ L-Glutamate + (2R)-2-hydroxy-4-oxopentanedioate | cytosol | 2.6.1.1, 2.6.1.57, 2.6.1.27 | CP118969_1_550 or CP118969_1_56 | -